AGORA2 Staphylococcus epidermidis VCU071: Vitamin A metabolism
Organism: Staphylococcus epidermidis VCU071
4 reactions and 7 genes.

- NAD+ + All-trans-Retinol ⇌ H+ + NADH + All-trans-Retinal in the cytosol. Retinol Dehydrogenase (All-Trans) (EC 1.1.1.1, 1.1.1.105), encoded by SEVCU071_RS03000 or WP_002474802.1 or WP_002474078.1 or SEVCU071_RS11010.
- All-trans-Retinol ⇌ 11-cis-retinol in the cytosol. Retinol Isomerase (11-Cis) (EC 5.2.1.7), encoded by WP_002473964.1.
- Palmitoyl-CoA (n-C16:0CoA) + 11-cis-retinol ⇌ 11-Cis-Retinyl-Palmitate + CoA in the cytosol. Long-Chain-Alcohol O-Fatty-Acyltransferase (EC 2.3.1.75, 2.3.1.76, 2.3.1.135), encoded by pta or SEVCU071_RS02920.
- Acyl coenzyme A + All-trans-Retinol ⇌ Retinyl Ester + CoA + H+ in the cytosol. Acyl-CoA:retinol O-acyltransferase, encoded by SEVCU071_RS02920 or pta.